Model Exported from COBRA Toolbox (emilpaulitz/PCM): Purine metabolism
Organism: an organism or community that the file does not name
56 reactions and 25 genes.

1. 1-(5'-phosphoribosyl)-5-amino-4-(N-succinocarboxamide)-imidazole AMP-lyase, EC 4.3.2.2
   (2S)-2-[5-amino-1-(5-O-phosphonato-beta-D-ribosyl)imidazole-4-carboxamido]succinate + 1.829 prot_G00215 → 5-amino-1-(5-phospho-D-ribosyl)imidazole-4-carboxamide + Fumarate  (chloroplast)
   Genes: ATTul_0_1G41480

2. 1-(5'-phosphoribosyl)-5-amino-4-(N-succinocarboxamide)-imidazole AMP-lyase, EC 4.3.2.2
   (2S)-2-[5-amino-1-(5-O-phosphonato-beta-D-ribosyl)imidazole-4-carboxamido]succinate + 1.85307 prot_G01001 → 5-amino-1-(5-phospho-D-ribosyl)imidazole-4-carboxamide + Fumarate  (chloroplast)
   Genes: ATTul_0_4G26320

3. IMP_L-Aspartate ligase, EC 6.3.4.4
   Aspartate + Inosine 5-Monophosphate + Guanosine triphosphate + 2.22742 prot_G00809 → Orthophosphate + 2 H+, proton + adenylo-succinate + Guanosine diphosphate  (chloroplast)
   Genes: ATTul_0_3G52420

4. AMP aminohydrolase, EC 3.5.4.17, 3.5.4.6
   Adenosine 5-monophosphate + H2O, water + H+, proton + 0.447474 prot_standard → Inosine 5-Monophosphate + Ammonia  (chloroplast)
   Note: Evidence and GPR from Uniprot or BRENDA

5. IMP 1,2-hydrolase (decyclizing), EC 3.5.4.10
   H2O, water + Inosine 5-Monophosphate + 1.74974 prot_G00549 → 5-Formamidoimidazole-4-carboxamide ribotide  (chloroplast)
   Genes: ATTul_0_2G34020

6. IMP 1,2-hydrolase (decyclizing) (reversible), EC 3.5.4.10
   5-Formamidoimidazole-4-carboxamide ribotide + 1.74974 prot_G00549 → H2O, water + Inosine 5-Monophosphate  (chloroplast)
   Genes: ATTul_0_2G34020

7. ATP pyrophosphohydrolase, EC 3.1.4.1, 3.6.1.8, 3.6.1.9
   H2O, water + Adenosine 5-triphosphate + 0.447474 prot_standard → Adenosine 5-monophosphate + Diphosphate, Pyrophosphate + H+, proton  (chloroplast)

8. ATP:AMP phosphotransferase, EC 2.7.4.3
   Adenosine 5-monophosphate + Adenosine 5-triphosphate + 0.0174127 prot_G01503 → 2 Adenosine 5-diphosphate  (chloroplast)
   Genes: ATTul_0_5G35390

9. ATP:AMP phosphotransferase (reversible), EC 2.7.4.3
   2 Adenosine 5-diphosphate + 0.0174127 prot_G01503 → Adenosine 5-monophosphate + Adenosine 5-triphosphate  (chloroplast)
   Genes: ATTul_0_5G35390

10. adenosine 5'-monophosphate phosphohydrolase, EC 3.1.3.5
   Adenosine 5-monophosphate + H2O, water + 0.447474 prot_standard → Orthophosphate + Adenosine  (chloroplast)
   Note: Evidence and GPR from Uniprot or BRENDA

11. ATP:adenosine 5'-phosphotransferase, EC 2.7.1.20
   Adenosine 5-triphosphate + Adenosine + 0.447474 prot_standard → Adenosine 5-monophosphate + Adenosine 5-diphosphate + H+, proton  (chloroplast)
   Note: Evidence and GPR from Uniprot or BRENDA

12. AMP:diphosphate phospho-D-ribosyltransferase, EC 2.4.2.7
   Adenosine 5-monophosphate + Diphosphate, Pyrophosphate + 0.0271564 prot_P31166 → Adenine + 5-Phosphoribosyl 1-pyrophosphate  (chloroplast)
   Genes: At1g27450

13. AMP:diphosphate phospho-D-ribosyltransferase (reversible), EC 2.4.2.7
   Adenine + 5-Phosphoribosyl 1-pyrophosphate + 0.785876 prot_P31166 → Adenosine 5-monophosphate + Diphosphate, Pyrophosphate  (chloroplast)
   Genes: At1g27450

14. guanosine-3',5'-bis(diphosphate) 3'-diphosphohydrolase (reversible), EC 3.1.7.2
   Diphosphate, Pyrophosphate + H+, proton + Guanosine diphosphate + 0.447474 prot_standard → H2O, water + Guanosine 3',5'-bis(diphosphate)  (chloroplast)
   Note: Evidence and GPR from Uniprot or BRENDA

15. GTP phosphohydrolase, EC 3.6.1.5, 3.6.5.1, 3.6.5.2, 3.6.5.3
   H2O, water + Guanosine triphosphate + 0.447474 prot_standard → Orthophosphate + H+, proton + Guanosine diphosphate  (chloroplast)
   Note: Imported from aragem model, gpr from Uniprot

16. ATP:GMP phosphotransferase (reversible), EC 2.7.4.8
   Adenosine 5-diphosphate + 2 H+, proton + Guanosine diphosphate + 0.126103 prot_Q94JM2 → Adenosine 5-triphosphate + GMP  (chloroplast)
   Genes: At3g06200
   Note: Imported from aragem model, gpr from Uniprot

17. ATP:GDP phosphotransferase, EC 2.7.4.6
   Adenosine 5-triphosphate + Guanosine diphosphate + 0.00284732 prot_G01488 → Adenosine 5-diphosphate + Guanosine triphosphate  (chloroplast)
   Genes: ATTul_0_5G61530

18. ATP:IDP phosphotransferase (reversible), EC 2.7.4.6
   Adenosine 5-diphosphate + ITP + 0.00284732 prot_G01488 → Adenosine 5-triphosphate + H+, proton + IDP  (chloroplast)
   Genes: ATTul_0_5G61530

19. ATP:GMP phosphotransferase, EC 2.7.4.8
   Adenosine 5-triphosphate + GMP + 0.126103 prot_Q94JM2 → Adenosine 5-diphosphate + 2 H+, proton + Guanosine diphosphate  (chloroplast)
   Genes: At3g06200
   Note: Imported from aragem model, gpr from Uniprot

20. 2'-deoxyadenosine 5'-diphosphate:oxidized-thioredoxin 2'-oxidoreductase, EC 1.17.4.1
   Adenosine 5-diphosphate + Thioredoxin + 0.447474 prot_standard → H2O, water + dADP + Thioredoxin disulfide  (chloroplast)
   Note: Evidence and GPR from Uniprot or BRENDA

21. guanosine-3',5'-bis(diphosphate) 3'-diphosphohydrolase, EC 3.1.7.2
   H2O, water + Guanosine 3',5'-bis(diphosphate) + 0.447474 prot_standard → Diphosphate, Pyrophosphate + H+, proton + Guanosine diphosphate  (chloroplast)
   Note: Evidence and GPR from Uniprot or BRENDA

22. 5-phosphoribosylamine:diphosphate phospho-alpha-D-ribosyltransferase (glutamate-amidating), EC 2.4.2.14
   Diphosphate, Pyrophosphate + Glutamate + 5-phospho-beta-D-ribosylaminium + 0.00688849 prot_G00492 → H2O, water + Glutamine + 5-Phosphoribosyl 1-pyrophosphate  (chloroplast)
   Genes: ATTul_0_2G16840

23. ADP-ribose ribophosphohydrolase, EC 3.6.1.13, 3.6.1.21, 3.6.1.53
   H2O, water + ADP-ribose + 71.2824 prot_P93740 → Adenosine 5-monophosphate + 4 H+, proton + D-Ribose 5-phosphate  (chloroplast)
   Genes: At2g42070
   Note: Imported from aragem model, gpr from Uniprot

24. ATP:adenylylsulfate 3'-phosphotransferase, EC 2.7.1.25
   Adenosine 5-triphosphate + 3 H+, proton + Adenosine 5-phosphosulfate + 0.165483 prot_Q43295 → Adenosine 5-diphosphate + 3'-Phosphoadenylyl sulfate  (chloroplast)
   Genes: At2g14750
   Note: Imported from aragem model, gpr from Uniprot

25. ATP:adenylylsulfate 3'-phosphotransferase, EC 2.7.1.25
   Adenosine 5-triphosphate + 3 H+, proton + Adenosine 5-phosphosulfate + 0.17765 prot_O49196 → Adenosine 5-diphosphate + 3'-Phosphoadenylyl sulfate  (chloroplast)
   Genes: At4g39940
   Note: Imported from aragem model, gpr from Uniprot

26. ATP:adenylylsulfate 3'-phosphotransferase, EC 2.7.1.25
   Adenosine 5-triphosphate + 3 H+, proton + Adenosine 5-phosphosulfate + 0.18925 prot_Q84JF0 → Adenosine 5-diphosphate + 3'-Phosphoadenylyl sulfate  (chloroplast)
   Genes: At5g67520
   Note: Imported from aragem model, gpr from Uniprot

27. ATP:IDP phosphotransferase, EC 2.7.4.6
   Adenosine 5-triphosphate + H+, proton + IDP + 0.00284732 prot_G01488 → Adenosine 5-diphosphate + ITP  (chloroplast)
   Genes: ATTul_0_5G61530

28. D-Ribose 1,5-phosphomutase (reversible), EC 5.4.2.2
   2 H+, proton + D-Ribose 5-phosphate + 0.0474518 prot_Q9SCY0 → alpha-D-Ribose 1-phosphate  (chloroplast)
   Genes: At5g51820

29. D-Ribose 1,5-phosphomutase, EC 5.4.2.2
   alpha-D-Ribose 1-phosphate + 0.0474518 prot_Q9SCY0 → 2 H+, proton + D-Ribose 5-phosphate  (chloroplast)
   Genes: At5g51820

30. IMP:NAD+ oxidoreductase, EC 1.1.1.205
   H2O, water + H+, proton + Inosine 5-Monophosphate + NAD+ + 0.447474 prot_standard → NADH + Xanthosine 5'-phosphate  (chloroplast)
   Note: Evidence and GPR from Uniprot or BRENDA

31. IMP:NAD+ oxidoreductase (reversible), EC 1.1.1.205
   NADH + Xanthosine 5'-phosphate + 0.447474 prot_standard → H2O, water + H+, proton + Inosine 5-Monophosphate + NAD+  (chloroplast)
   Note: Evidence and GPR from Uniprot or BRENDA

32. ADP-ribose ribophosphohydrolase, EC 3.6.1.13, 3.6.1.21, 3.6.1.53
   H2O, water + ADP-ribose + 79.2917 prot_Q9SZ63 → Adenosine 5-monophosphate + 4 H+, proton + D-Ribose 5-phosphate  (chloroplast)
   Genes: At4g11980
   Note: Imported from aragem model, gpr from Uniprot

33. ATP:guanosine 5'-phosphotransferase, EC 2.7.1.73
   Adenosine 5-triphosphate + H+, proton + Guanosine + 0.447474 prot_standard → Adenosine 5-diphosphate + GMP  (chloroplast)
   Note: Evidence and GPR from Uniprot or BRENDA

34. guanosine 5'-monophosphate phosphohydrolase, EC 3.1.3.5
   H2O, water + GMP + 0.447474 prot_standard → Orthophosphate + 2 H+, proton + Guanosine  (chloroplast)
   Note: Evidence and GPR from Uniprot or BRENDA

35. ATP:dGDP phosphotransferase, EC 2.7.4.6
   Adenosine 5-triphosphate + H+, proton + dGDP + 0.00342846 prot_O49203 → Adenosine 5-diphosphate + dGTP  (chloroplast)
   Genes: At4g11010

36. ATP:dGDP phosphotransferase, EC 2.7.4.6
   Adenosine 5-triphosphate + H+, proton + dGDP + 0.00343365 prot_Q8LAH8 → Adenosine 5-diphosphate + dGTP  (chloroplast)
   Genes: At4g23900

37. ATP:dGDP phosphotransferase, EC 2.7.4.6
   Adenosine 5-triphosphate + H+, proton + dGDP + 0.00340394 prot_O64903 → Adenosine 5-diphosphate + dGTP  (chloroplast)
   Genes: At5g63310

38. 2'-deoxyguanosine 5'-diphosphate:oxidized-thioredoxin 2'-oxidoreductase, EC 1.17.4.1
   3 H+, proton + Thioredoxin + Guanosine diphosphate + 0.447474 prot_standard → H2O, water + Thioredoxin disulfide + dGDP  (chloroplast)
   Note: Evidence and GPR from Uniprot or BRENDA

39. 5-phosphoribosylamine:diphosphate phospho-alpha-D-ribosyltransferase (glutamate-amidating) (reversible), EC 2.4.2.14
   H2O, water + Glutamine + 5-Phosphoribosyl 1-pyrophosphate + 0.00688849 prot_G00492 → Diphosphate, Pyrophosphate + Glutamate + 5-phospho-beta-D-ribosylaminium  (chloroplast)
   Genes: ATTul_0_2G16840

40. 5-phosphoribosylamine:diphosphate phospho-alpha-D-ribosyltransferase (glutamate-amidating), EC 2.4.2.14
   Diphosphate, Pyrophosphate + Glutamate + 5-phospho-beta-D-ribosylaminium + 0.00679554 prot_G01084 → H2O, water + Glutamine + 5-Phosphoribosyl 1-pyrophosphate  (chloroplast)
   Genes: ATTul_0_4G42350

41. 5-phosphoribosylamine:diphosphate phospho-alpha-D-ribosyltransferase (glutamate-amidating) (reversible), EC 2.4.2.14
   H2O, water + Glutamine + 5-Phosphoribosyl 1-pyrophosphate + 0.00679554 prot_G01084 → Diphosphate, Pyrophosphate + Glutamate + 5-phospho-beta-D-ribosylaminium  (chloroplast)
   Genes: ATTul_0_4G42350

42. 5-phosphoribosylamine:diphosphate phospho-alpha-D-ribosyltransferase (glutamate-amidating), EC 2.4.2.14
   Diphosphate, Pyrophosphate + Glutamate + 5-phospho-beta-D-ribosylaminium + 0.00647583 prot_G01197 → H2O, water + Glutamine + 5-Phosphoribosyl 1-pyrophosphate  (chloroplast)
   Genes: ATTul_0_4G46350

43. 5-phosphoribosylamine:diphosphate phospho-alpha-D-ribosyltransferase (glutamate-amidating) (reversible), EC 2.4.2.14
   H2O, water + Glutamine + 5-Phosphoribosyl 1-pyrophosphate + 0.00647583 prot_G01197 → Diphosphate, Pyrophosphate + Glutamate + 5-phospho-beta-D-ribosylaminium  (chloroplast)
   Genes: ATTul_0_4G46350

44. xanthosine-5'-phosphate:L-glutamine amido-ligase (AMP-forming), EC 6.3.5.2
   H2O, water + Adenosine 5-triphosphate + Glutamine + Xanthosine 5'-phosphate + 0.447474 prot_standard → Adenosine 5-monophosphate + Diphosphate, Pyrophosphate + Glutamate + 2 H+, proton + GMP  (chloroplast)
   Note: Evidence and GPR from Uniprot or BRENDA

45. 1-(5-phospho-D-ribosyl)-5-amino-4-imidazolecarboxylate carboxy-lyase, EC 4.1.1.21
   H+, proton + 5-amino-1-(5-phosphonato-D-ribosyl)imidazolium-4-carboxylate + 0.209747 prot_G00468 → 5-Aminoimidazole ribonucleotide + CO2, carbon dioxide  (chloroplast)
   Genes: ATTul_0_2G36560

46. 1-(5-phospho-D-ribosyl)-5-amino-4-imidazolecarboxylate carboxy-lyase (reversible), EC 4.1.1.21
   5-Aminoimidazole ribonucleotide + CO2, carbon dioxide + 0.209747 prot_G00468 → H+, proton + 5-amino-1-(5-phosphonato-D-ribosyl)imidazolium-4-carboxylate  (chloroplast)
   Genes: ATTul_0_2G36560

47. rxn01375, EC 3.6.1.21
   H2O, water + ADP-ribose + 1.50063 prot_Q9SZ63 → Adenosine 5-monophosphate + 2 H+, proton + alpha-D-Ribose 1-phosphate  (chloroplast)
   Genes: At4g11980
   Note: Imported from aragem model, gpr from Uniprot

48. xanthosine-5'-phosphate:ammonia ligase (AMP-forming), EC 6.3.5.2
   Adenosine 5-triphosphate + Xanthosine 5'-phosphate + Ammonia + 0.447474 prot_standard → Adenosine 5-monophosphate + Diphosphate, Pyrophosphate + 2 H+, proton + GMP  (chloroplast)
   Note: Evidence and GPR from Uniprot or BRENDA

49. ATP:dADP phosphotransferase, EC 2.7.4.6
   Adenosine 5-triphosphate + dADP + 0.00284732 prot_G01488 → Adenosine 5-diphosphate + dATP  (chloroplast)
   Genes: ATTul_0_5G61530

50. ATP:GTP 3'-diphosphotransferase, EC 2.7.6.5
   Adenosine 5-triphosphate + Guanosine triphosphate + 0.174355 prot_Q9SYH1 → Adenosine 5-monophosphate + Guanosine 3'-diphosphate 5'-triphosphate  (chloroplast)
   Genes: At1g54130
   Note: Imported from aragem model, gpr from Uniprot

51. ATP:GTP 3'-diphosphotransferase, EC 2.7.6.5
   Adenosine 5-triphosphate + Guanosine triphosphate + 0.172887 prot_Q9LVJ3 → Adenosine 5-monophosphate + Guanosine 3'-diphosphate 5'-triphosphate  (chloroplast)
   Genes: At3g14050
   Note: Imported from aragem model, gpr from Uniprot

52. ATP:GTP 3'-diphosphotransferase, EC 2.7.6.5
   Adenosine 5-triphosphate + Guanosine triphosphate + 0.145621 prot_Q84R11 → Adenosine 5-monophosphate + Guanosine 3'-diphosphate 5'-triphosphate  (chloroplast)
   Genes: At3g17470
   Note: Imported from aragem model, gpr from Uniprot

53. ATP:GTP 3'-diphosphotransferase, EC 2.7.6.5
   Adenosine 5-triphosphate + Guanosine triphosphate + 0.215857 prot_F4JHA2 → Adenosine 5-monophosphate + Guanosine 3'-diphosphate 5'-triphosphate  (chloroplast)
   Genes: At4g02260
   Note: Imported from aragem model, gpr from Uniprot

54. formate:N1-(5-phospho-beta-D-ribosyl)glycinamide ligase (ADP-forming), EC 6.3.1.21
   Adenosine 5-triphosphate + Formate + 5-phosphoribosylglycineamide + 0.447474 prot_standard → Adenosine 5-diphosphate + Orthophosphate + H+, proton + 5-phosphoribosyl-formylglycinamide  (chloroplast)
   Note: Evidence and GPR from Uniprot or BRENDA

55. N6-(1,2-dicarboxyethyl)AMP AMP-lyase (fumarate-forming), EC 4.3.2.2
   adenylo-succinate + 1.829 prot_G00215 → Adenosine 5-monophosphate + Fumarate  (chloroplast)
   Genes: ATTul_0_1G41480

56. N6-(1,2-dicarboxyethyl)AMP AMP-lyase (fumarate-forming), EC 4.3.2.2
   adenylo-succinate + 1.85307 prot_G01001 → Adenosine 5-monophosphate + Fumarate  (chloroplast)
   Genes: ATTul_0_4G26320